EICOSANOID METABOLISM in an organism or community that the file does not name
Subsystem of Reduced_model_CF_ZeLa_P6_Bio148 (LewisLabUCSD/iCHO3K), a genome-scale metabolic model of an organism or community that the file does not name. It holds 31 reactions and 35 genes.

1. Arachidonate 5-lipoxygenase (ALOX52), EC 1.13.11.34
   5-hydroperoxy-6-trans-8,11,14-cis-eicosatetraenoate → h2o + leukotriene a4 cytosol  (cytosol)
   Genes: Alox5

2. Leukotriene A-4 hydrolase (LTA4H), EC 3.3.2.6
   h2o + leukotriene a4 cytosol → 5,12-dihydroxy-6,8,10,14-eicosatetraenoic acid  (cytosol)
   Genes: Lta4h

3. GapFill-R03866 (HMR_1126)
   proton + o2 + nicotinamide adenine dinucleotide phosphate - reduced + 5,12-dihydroxy-6,8,10,14-eicosatetraenoic acid ⇌ h2o + nicotinamide adenine dinucleotide phosphate + w-hydroxyl leukotriene b4  (cytosol)
   Genes: LOC100755384 or LOC100761725 or LOC100773031 or LOC100773326 or LOC100774306 or LOC100774594

4. Alcohol Dehydrogenase (HMR_1129)
   nicotinamide adenine dinucleotide + w-hydroxyl leukotriene b4 ⇌ proton + nicotinamide adenine dinucleotide - reduced + 20-oxo-leukotriene b4  (cytosol)
   Genes: Adhfe1 or LOC100767061 or Adh7 or Adh5 or LOC100767633

5. RE3012 (RE3012C)
   h2o + nicotinamide adenine dinucleotide + 20-oxo-leukotriene b4 ⇌ 2 proton + nicotinamide adenine dinucleotide - reduced + w-carboxy leukotriene b4  (cytosol)
   Genes: Aldh9a1 or LOC100757371

6. RE3597 (RE3597C)
   proton + nicotinamide adenine dinucleotide phosphate - reduced + w-carboxy leukotriene b4 ⇌ nicotinamide adenine dinucleotide phosphate + 20-cooh-10,11-dihydro-ltb4  (cytosol)

7. RE3437 (RE3437C)
   10,11-dihydro-20-trihydroxy-leukotriene b4 ⇌ proton + h2o + 20-cooh-10,11-dihydro-ltb4  (cytosol)

8. RE3010 (RE3010C)
   nicotinamide adenine dinucleotide + 5,12-dihydroxy-6,8,10,14-eicosatetraenoic acid ⇌ proton + nicotinamide adenine dinucleotide - reduced + 12-oxo-leukotriene b4  (cytosol)
   Genes: Chcr2 or LOC100752270 or Chcr1 or Cbr3

9. RE3430 (RE3430C)
   proton + nicotinamide adenine dinucleotide phosphate - reduced + 12-oxo-leukotriene b4 ⇌ nicotinamide adenine dinucleotide phosphate + 10,11-dihydro-12-oxo-ltb4  (cytosol)

10. RE3432 (RE3432C)
   proton + nicotinamide adenine dinucleotide phosphate - reduced + 10,11-dihydro-12-oxo-ltb4 ⇌ nicotinamide adenine dinucleotide phosphate + 10,11-dihydro-leukotriene b4  (cytosol)
   Genes: Chcr2 or LOC100752270 or Chcr1 or Cbr3

11. RE3431 (RE3431C)
   10,11-dihydro-leukotriene b4 ⇌ 10,11-dihydro-12-epi-leukotriene b4  (cytosol)

12. RE3434 (RE3434C)
   proton + o2 + nicotinamide adenine dinucleotide phosphate - reduced + 10,11-dihydro-12-epi-leukotriene b4 → h2o + nicotinamide adenine dinucleotide phosphate + 20-oh-10,11-dihydro-leukotriene b4  (cytosol)

13. RE3436 (RE3436C)
   proton + o2 + nicotinamide adenine dinucleotide phosphate - reduced + 20-oh-10,11-dihydro-leukotriene b4 → h2o + nicotinamide adenine dinucleotide phosphate + 10,11-dihydro-20-dihydroxy-ltb4  (cytosol)

14. RE3435 (RE3435C)
   proton + o2 + nicotinamide adenine dinucleotide phosphate - reduced + 10,11-dihydro-20-dihydroxy-ltb4 → h2o + nicotinamide adenine dinucleotide phosphate + 10,11-dihydro-20-trihydroxy-leukotriene b4  (cytosol)

15. Carbonyl Reductase (NADPH) (HMR_1280)
   nicotinamide adenine dinucleotide phosphate + 10,11-dihydro-12-epi-leukotriene b4 ⇌ proton + nicotinamide adenine dinucleotide phosphate - reduced + 10,11-dihydro-12-oxo-ltb4  (cytosol)
   Genes: LOC100771290 or Cbr3

16. NADP-Dependent Leukotriene B4 12-Hydroxydehydrogenase (LTB4DH)
   nicotinamide adenine dinucleotide phosphate + 5,12-dihydroxy-6,8,10,14-eicosatetraenoic acid → proton + nicotinamide adenine dinucleotide phosphate - reduced + 12-oxo-leukotriene b4  (cytosol)
   Genes: Ptgr1

17. Prostaglandin G/H synthase (PGS)
   proton + 2 o2 + nicotinamide adenine dinucleotide phosphate - reduced + arachidonic acid → h2o + nicotinamide adenine dinucleotide phosphate + prostaglandin h2  (cytosol)
   Genes: Ptgs2 or Ptgs1

18. Prostaglandin-E Synthase (PGESc), EC 5.3.99.3
   prostaglandin h2 → prostaglandin e2  (cytosol)
   Genes: Ptges3

19. Carbonyl reductase [NADPH] 1 (CBR2), EC 1.1.1.189
   proton + nicotinamide adenine dinucleotide phosphate - reduced + prostaglandin e2 → nicotinamide adenine dinucleotide phosphate + prostaglandin f2alpha  (cytosol)
   Genes: Chcr2 or LOC100752270 or Chcr1 or LOC100753466

20. HMR 1325 (HMR_1325)
   nicotinamide adenine dinucleotide + prostaglandin f2alpha → proton + nicotinamide adenine dinucleotide - reduced + prostaglandin h2  (cytosol)

21. Prostaglandin A2 synthase (PROSTGA2S)
   h2o + prostaglandin a2 ⇌ prostaglandin e2  (cytosol)
   Genes: Rpp14 or Scarf2

22. RE3010 (RE3010M)
   nicotinamide adenine dinucleotide + leukotriene b4(1-) ⇌ proton + nicotinamide adenine dinucleotide - reduced + 12-oxo-leukotriene b4  (mitochondrion)
   Genes: LOC100771290

23. RE3432 (RE3432M)
   proton + nicotinamide adenine dinucleotide phosphate - reduced + 10,11-dihydro-12-oxo-ltb4 ⇌ nicotinamide adenine dinucleotide phosphate + 10,11-dihydro-12-epi-leukotriene b4  (mitochondrion)
   Genes: LOC100771290

24. RE3446 (RE3446M)
   coenzyme a + atp c10h12n5o13p3 + 10,11-dihydro-12-epi-leukotriene b4 ⇌ amp c10h12n5o7p + diphosphate + 10,11-dihydro-ltb4-coa  (mitochondrion)
   Genes: Acsl6 or Acsl5 or Acsl3 or Acsl1 or Acsl4

25. Long-Chain-Fatty-Acid Coenzyme A Ligase (HMR_1264)
   coenzyme a + atp c10h12n5o13p3 + 10,11-dihydro-leukotriene b4 ⇌ amp c10h12n5o7p + diphosphate + 10,11-dihydro-ltb4-coa  (mitochondrion)
   Genes: Acsl4 or Acsbg1 or Acsl3 or Acsbg2 or Slc27a2 or Acsl1 or Acsl6 or Acsl5

26. RE3432 (RE3432X)
   proton + nicotinamide adenine dinucleotide phosphate - reduced + 10,11-dihydro-12-oxo-ltb4 ⇌ nicotinamide adenine dinucleotide phosphate + 10,11-dihydro-12-epi-leukotriene b4  (peroxisome)
   Genes: LOC100771290

27. RE3446 (RE3446X)
   coenzyme a + atp c10h12n5o13p3 + 10,11-dihydro-12-epi-leukotriene b4 ⇌ diphosphate + amp c10h12n5o7p + 10,11-dihydro-ltb4-coa  (peroxisome)
   Genes: Acsl6 or Acsl3 or Acsl1 or Acsl4 or Slc27a2 or Acsl5

28. Long-Chain-Fatty-Acid Coenzyme A Ligase (HMR_1266)
   coenzyme a + atp c10h12n5o13p3 + 10,11-dihydro-leukotriene b4 ⇌ diphosphate + amp c10h12n5o7p + 10,11-dihydro-ltb4-coa  (peroxisome)
   Genes: Acsl4 or Acsbg1 or Acsl3 or Acsbg2 or Slc27a2 or Acsl1 or Acsl6 or Acsl5

29. Carbonyl Reductase (NADPH) (HMR_1102)
   nicotinamide adenine dinucleotide phosphate + leukotriene b4(1-) → proton + nicotinamide adenine dinucleotide phosphate - reduced + 12-oxo-leukotriene b4  (mitochondrion)
   Genes: Cbr3

30. Carbonyl Reductase (NADPH) (HMR_1232)
   proton + nicotinamide adenine dinucleotide phosphate - reduced + 10,11-dihydro-12-oxo-ltb4 → nicotinamide adenine dinucleotide phosphate + 10,11-dihydro-leukotriene b4  (mitochondrion)
   Genes: Cbr3

31. Carbonyl Reductase (NADPH) (HMR_1233)
   proton + nicotinamide adenine dinucleotide phosphate - reduced + 10,11-dihydro-12-oxo-ltb4 → nicotinamide adenine dinucleotide phosphate + 10,11-dihydro-leukotriene b4  (peroxisome)
   Genes: Cbr3